One subsystem of Lactobacillus reuteri strain 114q (Tjmoutinho/Lactobacillus), a genome-scale metabolic model of Limosilactobacillus reuteri: 9 reactions and 8 genes.
The model file names no subsystems; reactions are grouped by the subsystem or pathway that their identifiers have in BiGG, VMH, KEGG or MetaCyc, so a group may be only a fragment of its pathway.

reaction | equation | compartment | EC | gene rule | PMID
ATP:(R)-mevalonate 5-phosphotransferase | ATP + Mevalonic acid <-> ADP + H+ + 5-phosphomevalonate | cytosol | 2.7.1.36 | 1598_._327_._peg_._2131 or 1598_._327_._peg_._2124 | -
ATP:(R)-5-phosphomevalonate phosphotransferase | ATP + H+ + 5-phosphomevalonate <-> ADP + 5-diphosphomevalonate | cytosol | 2.7.4.2 | 1598_._327_._peg_._2129 | -
ATP:(R)-5-diphosphomevalonate carboxy-lyase (adding ATP; isopentenyl-diphosphate-forming) | ATP + 5-diphosphomevalonate -> ADP + Phosphate + CO2 + Isopentenyldiphosphate | cytosol | 4.1.1.33 | 1598_._327_._peg_._2130 | -
Isopentenyl-diphosphate delta3-delta2-isomerase | Isopentenyldiphosphate <-> DMAPP | cytosol | 5.3.3.2 | 1598_._327_._peg_._2128 | -
Dimethylallyl-diphosphate:isopentenyl-diphosphate | Isopentenyldiphosphate + DMAPP -> PPi + H+ + Geranyldiphosphate | cytosol | 2.5.1.1 | 1598_._327_._peg_._1741 | -
Geranyl-diphosphate:isopentenyl-diphosphate geranyltrans-transferase | Isopentenyldiphosphate + Geranyldiphosphate -> PPi + H+ + Farnesyldiphosphate | cytosol | 2.5.1.10 | 1598_._327_._peg_._1741 or 1598_._327_._peg_._1741 | -
Undecaprenyl diphosphate synthase | 8 Isopentenyldiphosphate + Farnesyldiphosphate <-> 8 PPi + 8 H+ + Bactoprenyl diphosphate | cytosol | 2.5.1.31 | 1598_._327_._peg_._907 | -
(2E,6E)-farnesyl-diphosphate:isopentenyl-diphosphate farnesyltranstransferase (adding 3 isopentenyl units) | 3 Isopentenyldiphosphate + Farnesyldiphosphate -> 3 PPi + 3 H+ + all-trans-Hexaprenyl diphosphate | cytosol | 2.5.1.83 | - | -
(R)-Mevalonate:NAD+ oxidoreductase (CoA-acetylating) | 2 NAD + CoA + Mevalonic acid <-> 2 NADH + 2 H+ + HMG-CoA | cytosol | 1.1.1.88 | 1598_._327_._peg_._1220 | -

Subsystem: Terpenoid backbone biosynthesis